Biotin metabolism in an organism or community that the file does not name
Subsystem of The Consensus Genome-Scale Metabolic Model of Yeast (hongzhonglu/digital_cell_course), a genome-scale metabolic model of an organism or community that the file does not name. It holds 11 reactions and 8 genes.

reaction | equation | compartment | EC | gene rule | PMID
acetyl-CoA carboxylase, reaction | acetyl-CoA + ATP + bicarbonate -> ADP + H+ + malonyl-CoA + phosphate | cytoplasm | 6.3.4.14 | COBRAProtein142 [BPL1] and COBRAProtein752 [ACC1] | -
adenosylmethionine-8-amino-7-oxononanoate transaminase | 8-amino-7-oxononanoate + S-adenosyl-L-methionine <-> 7,8-diaminononanoate + S-adenosyl-4-methylthio-2-oxobutanoate | cytoplasm | 2.6.1.62 | COBRAProtein760 [BIO3] | -
dethiobiotin synthase | 7,8-diaminononanoate + ATP + CO2 <-> ADP + dethiobiotin + 3 H+ + phosphate | cytoplasm | 6.3.3.3 | COBRAProtein759 [BIO4] | -
biotin synthase | dethiobiotin + polysulphur <-> biotin + 2 H+ | cytoplasm | 2.8.1.6 | COBRAProtein383 [BIO2] | -
biotin-[acetyl-CoA-carboxylase] ligase | ATP + biotin + H+ -> biotinyl-5'-AMP + diphosphate | cytoplasm | 6.3.4.-, 6.3.4.10, 6.3.4.11, 6.3.4.15, 6.3.4.9 | COBRAProtein142 [BPL1] | 9688262
B-ketoacyl-ACP synthase (acetoacetyl-ACP) | acetyl-ACP + carboxyacetyl-ACP + H+ -> CO2 + ACP1 + acetoacetyl-ACP | mitochondrion | 2.3.1.41 | COBRAProtein269 [CEM1] and COBRAProtein551 [ACP1] | 8412701
3-oxoacyl-ACP reductase (3-hydroxybutanoyl-ACP) | H+ + NADPH + acetoacetyl-ACP -> NADP(+) + 3-hydroxybutanoyl-ACP | mitochondrion | 1.1.1.100 | COBRAProtein528 [OAR1] | 9388293
B-ketoacyl-ACP synthase (3-oxo-hexanoyl-ACP) | carboxyacetyl-ACP + H+ + butanoyl-ACP -> CO2 + ACP1 + 3-oxo-hexanoyl-ACP | mitochondrion | 2.3.1.41 | COBRAProtein269 [CEM1] and COBRAProtein551 [ACP1] | 8412701
3-oxoacyl-ACP reductase (3-hydroxyhexanoyl-ACP) | H+ + NADPH + 3-oxo-hexanoyl-ACP -> NADP(+) + 3-hydroxyhexanoyl-ACP | mitochondrion | 1.1.1.100 | COBRAProtein528 [OAR1] | 9388293
B-ketoacyl-ACP synthase (3-oxo-octanoyl-ACP) | carboxyacetyl-ACP + H+ + hexanoyl-ACP -> CO2 + ACP1 + 3-oxo-octanoyl-ACP | mitochondrion | 2.3.1.41 | COBRAProtein269 [CEM1] and COBRAProtein551 [ACP1] | 8412701
3-oxoacyl-ACP reductase (3-hydroxyoctanoyl-ACP) | H+ + NADPH + 3-oxo-octanoyl-ACP -> NADP(+) + 3-hydroxyoctanoyl-ACP | mitochondrion | 1.1.1.100 | COBRAProtein528 [OAR1] | 9388293

Genes: COBRAProtein142, COBRAProtein752, COBRAProtein760, COBRAProtein383, COBRAProtein759, COBRAProtein269, COBRAProtein551, COBRAProtein528